Fatty acid degradation in Bacillus thuringiensis subsp. konkukian (strain 97-27)
Subsystem of Path2Models BMID000000141862, a genome-scale metabolic model of Bacillus thuringiensis subsp. konkukian (strain 97-27). It holds 32 reactions and 33 genes.
The model assigns no subsystems; reactions are grouped by the KEGG pathway of their KEGG reaction, so a group may be only a fragment of its pathway. Arrows are two-way because the pipeline did not curate directions.

- H(+) + crotonoyl-CoA(4-) + FADH2 <=> H(+) + butanoyl-CoA + FAD in the intracellular. Butanoyl-CoA:oxygen 2-oxidoreductase (EC 1.3.3.6, 1.3.8.1, 1.3.8.7, 1.3.99.-, 1.3.99.2, 1.3.99.3), encoded by BT9727_5026 or BT9727_2128 or BT9727_2327 or BT9727_4717.
- CoA + 3-oxohexanoyl-CoA <=> acetyl-CoA(4-) + butanoyl-CoA in the intracellular. butanoyl-CoA:acetyl-CoA C-butanoyltransferase (EC 2.3.1.155, 2.3.1.16, 2.3.1.9), encoded by BT9727_3379 or BT9727_3765 or BT9727_5028 or BT9727_4718.
- CoA + 3-oxooctanoyl-CoA <=> acetyl-CoA(4-) + hexanoyl-CoA in the intracellular. Hexanoyl-CoA:acetyl-CoA C-acyltransferase (EC 2.3.1.155, 2.3.1.16, 2.3.1.9), encoded by BT9727_4718.
- CoA + 3-oxodecanoyl-CoA <=> acetyl-CoA(4-) + octanoyl-CoA(4-) in the intracellular. Octanoyl-CoA:acetyl-CoA C-acyltransferase (EC 2.3.1.155, 2.3.1.16, 2.3.1.9), encoded by BT9727_4718.
- CoA + 3-oxolauroyl-CoA <=> acetyl-CoA(4-) + decanoyl-CoA in the intracellular. Decanoyl-CoA:acetyl-CoA C-acyltransferase (EC 2.3.1.155, 2.3.1.16, 2.3.1.9), encoded by BT9727_4718.
- CoA + 3-oxotetradecanoyl-CoA <=> acetyl-CoA(4-) + lauroyl-CoA(4-) in the intracellular. Lauroyl-CoA:acetyl-CoA C-acyltransferase (EC 2.3.1.155, 2.3.1.16, 2.3.1.9), encoded by BT9727_4718.
- CoA + 3-oxopalmitoyl-CoA(4-) <=> acetyl-CoA(4-) + myristoyl-CoA(4-) in the intracellular. myristoyl-CoA:acetylCoA C-myristoyltransferase (EC 2.3.1.155, 2.3.1.16, 2.3.1.9), encoded by BT9727_4718.
- CoA + acetoacetyl-CoA(4-) <=> 2 acetyl-CoA(4-) in the intracellular. Acetyl-CoA:acetyl-CoA C-acetyltransferase (EC 2.3.1.16, 2.3.1.9), encoded by BT9727_3379 or BT9727_3765 or BT9727_5028.
- H(+) + myristoyl-CoA(4-) + FAD <=> H(+) + FADH2 + trans-tetradec-2-enoyl-CoA in the intracellular. Tetradecanoyl-CoA:(acceptor) 2,3-oxidoreductase (EC 1.3.3.6, 1.3.8.7, 1.3.8.8, 1.3.8.9, 1.3.99.-, 1.3.99.13, 1.3.99.3), encoded by BT9727_2128 or BT9727_2327 or BT9727_4717.
- H2O + trans-tetradec-2-enoyl-CoA <=> (S)-3-hydroxytetradecanoyl-CoA in the intracellular. (S)-3-Hydroxytetradecanoyl-CoA hydro-lyase (EC 4.2.1.17, 4.2.1.74), encoded by BT9727_4259.
- H(+) + NADH(2-) + 3-oxotetradecanoyl-CoA <=> (S)-3-hydroxytetradecanoyl-CoA + NAD(+) in the intracellular. (S)-3-Hydroxytetradecanoyl-CoA:NAD+ oxidoreductase (EC 1.1.1.211, 1.1.1.35), encoded by BT9727_4719.
- H(+) + NADH(2-) + acetoacetyl-CoA(4-) <=> (S)-3-hydroxybutanoyl-CoA(4-) + NAD(+) in the intracellular. (S)-3-Hydroxybutanoyl-CoA:NAD+ oxidoreductase (EC 1.1.1.157, 1.1.1.211, 1.1.1.35), encoded by BT9727_4719 or BT9727_5027.
- H2O + crotonoyl-CoA(4-) <=> (S)-3-hydroxybutanoyl-CoA(4-) in the intracellular. (S)-3-Hydroxybutanoyl-CoA hydro-lyase (EC 4.2.1.-, 4.2.1.116, 4.2.1.17, 4.2.1.55), encoded by BT9727_4259.
- H(+) + NADH(2-) + 3-oxohexanoyl-CoA <=> (S)-3-hydroxyhexanoyl-CoA + NAD(+) in the intracellular. (S)-hydroxyhexanoyl-CoA:NAD+ oxidoreductase (EC 1.1.1.211, 1.1.1.35), encoded by BT9727_4719.
- H2O + trans-hex-2-enoyl-CoA <=> (S)-3-hydroxyhexanoyl-CoA in the intracellular. (S)-Hydroxyhexanoyl-CoA hydro-lyase (EC 4.2.1.-, 4.2.1.17, 4.2.1.74), encoded by BT9727_4259.
- H(+) + NADH(2-) + 3-oxooctanoyl-CoA <=> (S)-3-hydroxyoctanoyl-CoA + NAD(+) in the intracellular. (S)-hydroxyoctanoyl-CoA:NAD+ oxidoreductase (EC 1.1.1.211, 1.1.1.35), encoded by BT9727_4719.
- H2O + trans-oct-2-enoyl-CoA <=> (S)-3-hydroxyoctanoyl-CoA in the intracellular. (S)-Hydroxyoctanoyl-CoA hydro-lyase (EC 4.2.1.17, 4.2.1.74), encoded by BT9727_4259.
- H(+) + NADH(2-) + 3-oxodecanoyl-CoA <=> (S)-3-hydroxydecanoyl-CoA + NAD(+) in the intracellular. (S)-hydroxydecanoyl-CoA:NAD+ oxidoreductase (EC 1.1.1.211, 1.1.1.35), encoded by BT9727_4719.
- H2O + trans-dec-2-enoyl-CoA <=> (S)-3-hydroxydecanoyl-CoA in the intracellular. (S)-Hydroxydecanoyl-CoA hydro-lyase (EC 4.2.1.17, 4.2.1.74), encoded by BT9727_4259.
- H(+) + NADH(2-) + 3-oxolauroyl-CoA <=> (S)-3-hydroxylauroyl-CoA + NAD(+) in the intracellular. (S)-3-hydroxydodecanoyl-CoA:NAD+ oxidoreductase (EC 1.1.1.211, 1.1.1.35), encoded by BT9727_4719.
- H2O + trans-dodec-2-enoyl-CoA(4-) <=> (S)-3-hydroxylauroyl-CoA in the intracellular. (S)-3-Hydroxydodecanoyl-CoA hydro-lyase (EC 4.2.1.17, 4.2.1.74), encoded by BT9727_4259.
- H(+) + NADH(2-) + aldehyde <=> NAD(+) + a primary alcohol in the intracellular. primary_alcohol:NAD+ oxidoreductase (EC 1.1.1.1, 1.1.1.71), encoded by BT9727_0165 or BT9727_2006 or BT9727_2050 or BT9727_2367 or BT9727_2881 or BT9727_3273 or BT9727_4104 or MetaCyc_GJID_2446_MONOMER or MetaCyc_GJID_4177_MONOMER or MetaCyc_GJID_200_MONOMER or MetaCyc_GJID_2133_MONOMER or MetaCyc_GJID_2447_MONOMER or MetaCyc_GJID_2509_MONOMER or MetaCyc_GJID_2959_MONOMER or MetaCyc_GJID_3349_MONOMER.
- H2O + aldehyde + NAD(+) <=> 2 H(+) + NADH(2-) + fatty acid anion in the intracellular. Aldehyde:NAD+ oxidoreductase (EC 1.2.1.3, 1.2.1.5), encoded by BT9727_2591 or BT9727_3313 or MetaCyc_GJID_3389_MONOMER.
- 2-hydroxy fatty acid + H2O + an oxidized flavoprotein <=> a reduced flavoprotein + dioxygen + fatty acid anion in the intracellular. Fatty acid,reduced-flaboprotein:oxygen oxidoreductase (RH-hydroxylating or -epoxidizing) (EC 1.14.14.1), encoded by BT9727_2981.
- H(+) + NADH(2-) + 3-oxopalmitoyl-CoA(4-) <=> NAD(+) + (S)-3-hydroxypalmitoyl-CoA in the intracellular. (S)-3-Hydroxyhexadecanoyl-CoA:NAD+ oxidoreductase (EC 1.1.1.211, 1.1.1.35), encoded by BT9727_4719.
- H2O + (E)-hexadec-2-enoyl-CoA <=> (S)-3-hydroxypalmitoyl-CoA in the intracellular. (S)-3-Hydroxyhexadecanoyl-CoA hydro-lyase (EC 4.2.1.17, 4.2.1.74), encoded by BT9727_4259.
- H(+) + lauroyl-CoA(4-) + FAD <=> H(+) + FADH2 + trans-dodec-2-enoyl-CoA(4-) in the intracellular. Lauroyl-CoA:(acceptor) 2,3-oxidoreductase (EC 1.3.3.6, 1.3.8.7, 1.3.8.8, 1.3.99.-, 1.3.99.13, 1.3.99.3), encoded by BT9727_2128 or BT9727_2327 or BT9727_4717.
- H(+) + FADH2 + trans-dec-2-enoyl-CoA <=> H(+) + decanoyl-CoA + FAD in the intracellular. Decanoyl-CoA:(acceptor) 2,3-oxidoreductase (EC 1.3.3.6, 1.3.8.7, 1.3.8.8, 1.3.99.-, 1.3.99.13, 1.3.99.3), encoded by BT9727_2128 or BT9727_2327 or BT9727_4717.
- H(+) + octanoyl-CoA(4-) + FAD <=> H(+) + FADH2 + trans-oct-2-enoyl-CoA in the intracellular. Octanoyl-CoA:oxygen 2-oxidoreductase (EC 1.3.3.6, 1.3.8.7, 1.3.8.8, 1.3.99.-, 1.3.99.13, 1.3.99.3), encoded by BT9727_2128 or BT9727_2327 or BT9727_4717.
- H(+) + FADH2 + trans-hex-2-enoyl-CoA <=> H(+) + hexanoyl-CoA + FAD in the intracellular. Hexanoyl-CoA:(acceptor) 2,3-oxidoreductase (EC 1.3.3.6, 1.3.8.1, 1.3.8.7, 1.3.8.8, 1.3.99.-, 1.3.99.13, 1.3.99.2, 1.3.99.3), encoded by BT9727_5026 or BT9727_2128 or BT9727_2327 or BT9727_4717.
- H(+) + palmitoyl-CoA + FAD <=> H(+) + FADH2 + (E)-hexadec-2-enoyl-CoA in the intracellular. Palmitoyl-CoA:oxygen 2-oxidoreductase (EC 1.3.3.6, 1.3.8.7, 1.3.8.8, 1.3.8.9, 1.3.99.-, 1.3.99.13, 1.3.99.3), encoded by BT9727_2128 or BT9727_2327 or BT9727_4717.
- diphosphate(3-) + AMP + palmitoyl-CoA <=> palmitate + CoA + ATP in the intracellular. Palmitate:CoA ligase (AMP-forming) (EC 6.2.1.12, 6.2.1.3), encoded by BT9727_1003 or BT9727_4261 or MetaCyc_GJID_3275_MONOMER.